GCF_022693435.1 (pascalaldo/bigg_models_data): Murein Biosynthesis
Organism: an organism or community that the file does not name
10 reactions and 6 genes.
The model file names no subsystems; reactions are grouped by the subsystem or pathway that their identifiers have in BiGG, VMH, KEGG or MetaCyc, so a group may be only a fragment of its pathway.

1. Murein D,D-carboxypeptidase (murein5p3p) (periplasm), EC 3.4.16.4
   H2O + Two linked disacharide pentapeptide and tripeptide murein units (uncrosslinked, middle of chain) => D-Alanine + Two linked disacharide tetrapeptide and tripeptide murein units (uncrosslinked, middle of chain)  (periplasm)
   Genes: CLOINNGCF_022693435_07000
   MetaNetX MNXR143209

2. Murein polymerizing transglycosylase
   2 Undecaprenyl-diphospho-N-acetylmuramoyl-(N-acetylglucosamine)-L-ala-D-glu-meso-2,6-diaminopimeloyl-D-ala-D-ala [cytosol] => 2 H+ [cytosol] + Two linked disacharide pentapeptide murein units (uncrosslinked, middle of chain) [periplasm] + 2 Undecaprenyl diphosphate [cytosol]
   Genes: CLOINNGCF_022693435_01345 or CLOINNGCF_022693435_06145 or CLOINNGCF_022693435_10275 or CLOINNGCF_022693435_16430 or CLOINNGCF_022693435_20475 or (CLOINNGCF_022693435_01345 and CLOINNGCF_022693435_10275) or (CLOINNGCF_022693435_10275 and CLOINNGCF_022693435_20475) or (CLOINNGCF_022693435_16430 and CLOINNGCF_022693435_20475)
   MetaNetX MNXR143249

3. Murein crosslinking transpeptidase 1A:(A2pm->D-ala) (periplasm)
   Two linked disacharide pentapeptide murein units (uncrosslinked, middle of chain) => D-Alanine + Two disacharide linked murein units, pentapeptide crosslinked tetrapeptide (A2pm->D-ala) (middle of chain)  (periplasm)
   Genes: CLOINNGCF_022693435_10275 or CLOINNGCF_022693435_16430
   MetaNetX MNXR101426

4. Murein D,D-carboxypeptidase (murein5px4p) (periplasm), EC 3.4.16.4
   H2O + Two disacharide linked murein units, pentapeptide crosslinked tetrapeptide (A2pm->D-ala) (middle of chain) => D-Alanine + Two disacharide linked murein units, tetrapeptide corsslinked tetrapeptide (A2pm->D-ala) (middle of chain)  (periplasm)
   Genes: CLOINNGCF_022693435_07000
   MetaNetX MNXR143206

5. Murein crosslinking transpeptidase 1B:(A2pm->A2pm) (periplasm)
   Two linked disacharide pentapeptide murein units (uncrosslinked, middle of chain) => D-Alanyl-D-alanine + Two disacharide linked murein units, pentapeptide corsslinked tripeptide (A2pm->A2pm) (middle of chain)  (periplasm)
   Genes: CLOINNGCF_022693435_10275 or CLOINNGCF_022693435_16430
   MetaNetX MNXR143204

6. Murein D,D-carboxypeptidase (murein5p5p) (periplasm), EC 3.4.16.4
   H2O + Two linked disacharide pentapeptide murein units (uncrosslinked, middle of chain) => D-Alanine + Two linked disacharide pentapeptide and tetrapeptide murein units (uncrosslinked, middle of chain)  (periplasm)
   Genes: CLOINNGCF_022693435_07000
   MetaNetX MNXR101431

7. Murein D,D-carboxypeptidase (murein5p4p) (periplasm), EC 3.4.16.4
   H2O + Two linked disacharide pentapeptide and tetrapeptide murein units (uncrosslinked, middle of chain) => D-Alanine + Two linked disacharide tetrapeptide murein units (uncrosslinked, middle of chain)  (periplasm)
   Genes: CLOINNGCF_022693435_07000
   MetaNetX MNXR143208

8. Murein polymerizing transglycosylase 2 (three linked units)
   Two linked disacharide pentapeptide murein units (uncrosslinked, middle of chain) [periplasm] + Undecaprenyl-diphospho-N-acetylmuramoyl-(N-acetylglucosamine)-L-ala-D-glu-meso-2,6-diaminopimeloyl-D-ala-D-ala [cytosol] => H+ [cytosol] + Three linked disacharide pentapeptide murein units (uncrosslinked, middle of chain) [periplasm] + Undecaprenyl diphosphate [cytosol]
   Genes: CLOINNGCF_022693435_01345 or CLOINNGCF_022693435_10275 or CLOINNGCF_022693435_16430 or CLOINNGCF_022693435_20475 or (CLOINNGCF_022693435_01345 and CLOINNGCF_022693435_10275) or (CLOINNGCF_022693435_10275 and CLOINNGCF_022693435_20475) or (CLOINNGCF_022693435_16430 and CLOINNGCF_022693435_20475)
   MetaNetX MNXR143250

9. Murein crosslinking transpeptidase 1A:(A2pm->D-ala) (periplasm)
   Three linked disacharide pentapeptide murein units (uncrosslinked, middle of chain) => 2 D-Alanine + Three disacharide linked murein units (pentapeptide crosslinked tetrapeptide (A2pm->D-ala) tetrapeptide corsslinked tetrapeptide (A2pm->D-ala)) (middle of chain)  (periplasm)
   Genes: CLOINNGCF_022693435_10275 or CLOINNGCF_022693435_16430
   MetaNetX MNXR143205

10. Murein D,D-carboxypeptidase (murein5px4px4p) (periplasm), EC 3.4.16.4
   H2O + Three disacharide linked murein units (pentapeptide crosslinked tetrapeptide (A2pm->D-ala) tetrapeptide corsslinked tetrapeptide (A2pm->D-ala)) (middle of chain) => D-Alanine + Three disacharide linked murein units (tetrapeptide crosslinked tetrapeptide (A2pm->D-ala) & tetrapeptide corsslinked tetrapeptide (A2pm->D-ala)) (middle of chain)  (periplasm)
   Genes: CLOINNGCF_022693435_07000
   MetaNetX MNXR143207

Genes: CLOINNGCF_022693435_10275, CLOINNGCF_022693435_16430, CLOINNGCF_022693435_07000, CLOINNGCF_022693435_01345, CLOINNGCF_022693435_06145, CLOINNGCF_022693435_20475